Pentose phosphate pathway in Bacteroides coprophilus DSM 18228 JCM 13818
Subsystem of EMBL GEMs Bacteroides coprophilus DSM 18228 JCM 13818, a genome-scale metabolic model of Bacteroides coprophilus DSM 18228 JCM 13818. It holds 10 reactions and 8 genes.
The model file names no subsystems; reactions are grouped by the subsystem or pathway that their identifiers have in BiGG, VMH, KEGG or MetaCyc, so a group may be only a fragment of its pathway.

reaction | equation | compartment | EC | gene rule | PMID
EDA: 2-dehydro-3-deoxy-phosphogluconate aldolase | 2-Dehydro-3-deoxy-D-gluconate 6-phosphate => Glyceraldehyde 3-phosphate + Pyruvate | cytosol | 4.1.2.55 | I6J50_RS11320 | -
TKT1: Transketolase | Alpha-D-Ribose 5-phosphate + D-Xylulose 5-phosphate <=> Glyceraldehyde 3-phosphate + Sedoheptulose 7-phosphate | cytosol | 2.2.1.1 | I6J50_RS02880 | -
TKT2: Transketolase | D-Erythrose 4-phosphate + D-Xylulose 5-phosphate <=> D-Fructose 6-phosphate + Glyceraldehyde 3-phosphate | cytosol | 2.2.1.1 | I6J50_RS02880 | -
PFK_3: Phosphofructokinase (s7p) | ATP + Sedoheptulose 7-phosphate => ADP + H+ + Sedoheptulose 1,7-bisphosphate | cytosol | 2.7.1.11 | I6J50_RS15220 or pfkA | -
FBA3: Sedoheptulose 1,7-bisphosphate D-glyceraldehyde-3-phosphate-lyase | Sedoheptulose 1,7-bisphosphate <=> Dihydroxyacetone phosphate + D-Erythrose 4-phosphate | cytosol | 4.1.2.13 | - | -
G6PDH2r: Glucose 6-phosphate dehydrogenase | D-Glucose 6-phosphate + Nicotinamide adenine dinucleotide phosphate <=> 6-phospho-D-glucono-1,5-lactone + H+ + Nicotinamide adenine dinucleotide phosphate - reduced | cytosol | 1.1.1.49 | - | -
PGL: 6-phosphogluconolactonase | 6-phospho-D-glucono-1,5-lactone + H2O => 6-Phospho-D-gluconate + H+ | cytosol | 3.1.1.31 | I6J50_RS12770 | -
G6PI: Glucose 6 phosphate isomerase | D-Glucose 6-phosphate <=> Beta D glucose 6 phosphate | cytosol | 5.3.1.9 | I6J50_RS01320 | -
RPI: Ribose-5-phosphate isomerase | Alpha-D-Ribose 5-phosphate <=> D-Ribulose 5-phosphate | cytosol | 5.3.1.6 | rpiB | -
RPE: Ribulose 5-phosphate 3-epimerase | D-Ribulose 5-phosphate <=> D-Xylulose 5-phosphate | cytosol | 5.1.3.1 | rpe | -